A KEGG organism pathway
Organism: Sphingomonas taxi (Prokaryotes > Bacteria > Alphaproteobacteria > Sphingomonas) (part 3 of 3)
Projected from a reference pathway through KEGG orthologs, so not all of it need apply to this organism.

## Further reactions
- sn-Glycerol 3-phosphate <=> Glycerone phosphate. sn-Glycerol 3-phosphate + NADP+ <=> Glycerone phosphate + NADPH + H+ (R00844, EC 1.1.1.94). Catalysed by glycerol-3-phosphate dehydrogenase (NAD(P)+): MC45_14100.
- sn-Glycerol 3-phosphate <=> Glycerone phosphate. sn-Glycerol 3-phosphate + FAD <=> Glycerone phosphate + FADH2 (R00848, EC 1.1.5.3). Catalysed by glycerol-3-phosphate dehydrogenase: MC45_02155.
- D-Ribulose 5-phosphate <=> D-Xylulose 5-phosphate (R01529, EC 5.1.3.1). Catalysed by ribulose-phosphate 3-epimerase: MC45_13690.
- 2-Polyprenyl-6-methoxyphenol <=> 2-Polyprenyl-6-methoxy-1,4-benzoquinone. 2-Polyprenyl-6-methoxyphenol + Oxygen <=> 2-Polyprenyl-6-methoxy-1,4-benzoquinone + H2O (R08773, EC 1.14.13.-). Catalysed by 2-octaprenyl-6-methoxyphenol hydroxylase: MC45_14470.
- 2-Polyprenyl-6-methoxy-1,4-benzoquinone <=> 2-Polyprenyl-3-methyl-6-methoxy-1,4-benzoquinone. 2-Polyprenyl-6-methoxy-1,4-benzoquinone + S-Adenosyl-L-methionine <=> 2-Polyprenyl-3-methyl-6-methoxy-1,4-benzoquinone + S-Adenosyl-L-homocysteine (R08774). Catalysed by demethylmenaquinone methyltransferase / 2-methoxy-6-polyprenyl-1,4-benzoquinol methylase: ubiE.
- 2-Polyprenyl-3-methyl-6-methoxy-1,4-benzoquinone <=> 2-Polyprenyl-3-methyl-5-hydroxy-6-methoxy-1,4-benzoquinone. 2-Polyprenyl-3-methyl-6-methoxy-1,4-benzoquinone + Reduced acceptor + Oxygen <=> 2-Polyprenyl-3-methyl-5-hydroxy-6-methoxy-1,4-benzoquinone + Acceptor + H2O (R08775, EC 1.14.13.-). Catalysed by 3-demethoxyubiquinol 3-hydroxylase: MC45_15130.
- D-Fructose 1,6-bisphosphate <=> Glycerone phosphate + D-Glyceraldehyde 3-phosphate (R01068, EC 4.1.2.13). Catalysed by fructose-bisphosphate aldolase, class I: MC45_05085.
- D-Glyceraldehyde 3-phosphate <=> Glycerone phosphate (R01015, EC 5.3.1.1). Catalysed by triosephosphate isomerase (TIM): MC45_04850.
- D-Glyceraldehyde 3-phosphate <=> 3-Phospho-D-glyceroyl phosphate. D-Glyceraldehyde 3-phosphate + Orthophosphate + NAD+ <=> 3-Phospho-D-glyceroyl phosphate + NADH + H+ (R01061, EC 1.2.1.12). Catalysed by glyceraldehyde 3-phosphate dehydrogenase (phosphorylating): gapA (MC45_05115).
- D-Glyceraldehyde 3-phosphate + D-Fructose 6-phosphate <=> D-Erythrose 4-phosphate + D-Xylulose 5-phosphate. D-Fructose 6-phosphate + D-Glyceraldehyde 3-phosphate <=> D-Erythrose 4-phosphate + D-Xylulose 5-phosphate (R01067, EC 2.2.1.1). Catalysed by transketolase: MC45_05780.
- D-Glyceraldehyde 3-phosphate + Sedoheptulose 7-phosphate <=> D-Xylulose 5-phosphate + D-Ribose 5-phosphate. Sedoheptulose 7-phosphate + D-Glyceraldehyde 3-phosphate <=> D-Ribose 5-phosphate + D-Xylulose 5-phosphate (R01641, EC 2.2.1.1). Catalysed by transketolase: MC45_05780.
- D-Ribose 5-phosphate <=> 5-Phospho-alpha-D-ribose 1-diphosphate. ATP + D-Ribose 5-phosphate <=> AMP + 5-Phospho-alpha-D-ribose 1-diphosphate (R01049, EC 2.7.6.1). Catalysed by ribose-phosphate pyrophosphokinase: MC45_13575.
- D-Ribose 5-phosphate <=> D-Ribulose 5-phosphate (R01056, EC 5.3.1.6). Catalysed by ribose 5-phosphate isomerase A: MC45_05785; ribose 5-phosphate isomerase B: MC45_12810.
- D-Glyceraldehyde 3-phosphate + Sedoheptulose 7-phosphate <=> D-Erythrose 4-phosphate + D-Fructose 6-phosphate. Sedoheptulose 7-phosphate + D-Glyceraldehyde 3-phosphate <=> D-Erythrose 4-phosphate + D-Fructose 6-phosphate (R08575, EC 2.2.1.2). Catalysed by transaldolase: MC45_05775.
- D-Fructose 6-phosphate <=> D-Fructose 1,6-bisphosphate. D-Fructose 1,6-bisphosphate + H2O <=> D-Fructose 6-phosphate + Orthophosphate (R00762, EC 3.1.3.11). Catalysed by fructose-1,6-bisphosphatase II / sedoheptulose-1,7-bisphosphatase: glpX (MC45_06950).
- 2-Oxoadipate <=> Glutaryl-CoA. 2-Oxoadipate + CoA + NAD+ <=> Glutaryl-CoA + CO2 + NADH + H+ (R01933, EC 1.2.1.-). Catalysed by dihydrolipoyl dehydrogenase: MC45_03500, MC45_09370.
- Glutaryl-CoA <=> Crotonoyl-CoA. Glutaryl-CoA + Electron-transferring flavoprotein <=> Crotonoyl-CoA + Reduced electron-transferring flavoprotein + CO2 (R02488, EC 1.3.8.6). Catalysed by glutaryl-CoA dehydrogenase: MC45_04085.
- Indole <=> L-Tryptophan. L-Serine + Indole <=> L-Tryptophan + H2O (R00674, EC 4.2.1.20). Catalysed by tryptophan synthase alpha chain: trpA; tryptophan synthase beta chain: MC45_03625.
- Agmatine <=> N-Carbamoylputrescine. Agmatine + H2O <=> N-Carbamoylputrescine + Ammonia (R01416, EC 3.5.3.12). Catalysed by agmatine deiminase: MC45_12770.
- Propanoyl-CoA <=> (S)-Methylmalonyl-CoA. ATP + Propanoyl-CoA + HCO3- <=> ADP + Orthophosphate + (S)-Methylmalonyl-CoA (R01859, EC 6.4.1.3). Catalysed by propionyl-CoA carboxylase alpha subunit: MC45_14180; propionyl-CoA carboxylase beta subunit: MC45_14150.
- Prephenate <=> 3-(4-Hydroxyphenyl)pyruvate. Prephenate + NAD+ <=> 3-(4-Hydroxyphenyl)pyruvate + CO2 + NADH + H+ (R01728, EC 1.3.1.12). Catalysed by cyclohexadieny/prephenate dehydrogenase: MC45_14300.
- Isocitrate <=> Oxalosuccinate. Isocitrate + NADP+ <=> Oxalosuccinate + NADPH + H+ (R01899, EC 1.1.1.42). Catalysed by isocitrate dehydrogenase: MC45_04195.
- Oxalosuccinate <=> 2-Oxoglutarate. Oxalosuccinate <=> 2-Oxoglutarate + CO2 (R00268, EC 1.1.1.42). Catalysed by isocitrate dehydrogenase: MC45_04195.
- (S)-Malate <=> Oxaloacetate. (S)-Malate + Quinone <=> Oxaloacetate + Hydroquinone (R00361, EC 1.1.5.4). Catalysed by malate dehydrogenase (quinone): MC45_16860.
- (S)-Malate <=> Fumarate. (S)-Malate <=> Fumarate + H2O (R01082, EC 4.2.1.2). Catalysed by fumarate hydratase, class I: MC45_12220; fumarate hydratase, class II: MC45_10755.
- D-Glucose 1-phosphate <=> alpha-D-Glucose 6-phosphate (R00959, EC 5.4.2.2). Catalysed by phosphoglucomutase: MC45_03460.
- alpha-D-Glucose 6-phosphate <=> beta-D-Glucose 6-phosphate (R02739, EC 5.3.1.9). Catalysed by glucose-6-phosphate isomerase: MC45_11185.
- beta-D-Glucose 6-phosphate <=> D-Glucono-1,5-lactone 6-phosphate. beta-D-Glucose 6-phosphate + NADP+ <=> D-Glucono-1,5-lactone 6-phosphate + NADPH + H+ (R02736, EC 1.1.1.363, 1.1.1.49). Catalysed by glucose-6-phosphate 1-dehydrogenase: MC45_04305.
- D-Glucono-1,5-lactone 6-phosphate <=> 6-Phospho-D-gluconate. D-Glucono-1,5-lactone 6-phosphate + H2O <=> 6-Phospho-D-gluconate (R02035, EC 3.1.1.31). Catalysed by 6-phosphogluconolactonase: MC45_04310; 6-phosphogluconolactonase: MC45_07875.
- 6-Phospho-D-gluconate <=> D-Ribulose 5-phosphate. 6-Phospho-D-gluconate + NADP+ <=> D-Ribulose 5-phosphate + CO2 + NADPH + H+ (R01528, EC 1.1.1.44). Catalysed by 6-phosphogluconate dehydrogenase: MC45_05770.
- 6-Phospho-D-gluconate <=> D-Ribulose 5-phosphate. 6-Phospho-D-gluconate + NAD+ <=> D-Ribulose 5-phosphate + CO2 + NADH + H+ (R10221, EC 1.1.1.343). Catalysed by 6-phosphogluconate dehydrogenase: MC45_05770.
- beta-D-Glucose 6-phosphate <=> D-Glucono-1,5-lactone 6-phosphate. beta-D-Glucose 6-phosphate + NAD+ <=> D-Glucono-1,5-lactone 6-phosphate + NADH + H+ (R10907, EC 1.1.1.363). Catalysed by glucose-6-phosphate 1-dehydrogenase: MC45_04305.
- alpha-D-Glucose 6-phosphate <=> beta-D-Fructose 6-phosphate (R02740, EC 5.3.1.9). Catalysed by glucose-6-phosphate isomerase: MC45_11185.
- alpha-D-Glucose 6-phosphate <=> D-Fructose 6-phosphate (R13199, EC 5.3.1.9). Catalysed by glucose-6-phosphate isomerase: MC45_11185.
- D-Glucose 1-phosphate <=> D-Glucose 6-phosphate (R08639, EC 5.4.2.2). Catalysed by phosphoglucomutase: MC45_03460.
- D-Glucose 6-phosphate <=> D-Glucose. ATP + D-Glucose <=> ADP + D-Glucose 6-phosphate (R00299, EC 2.7.1.2). Catalysed by glucokinase: MC45_04320.
- D-Glucono-1,5-lactone <=> D-Gluconic acid. D-Glucono-1,5-lactone + H2O <=> D-Gluconic acid (R01519, EC 3.1.1.17). Catalysed by gluconolactonase: MC45_02165.
- D-Glucose <=> D-Glucono-1,5-lactone. D-Glucose + Ubiquinone <=> D-Glucono-1,5-lactone + Ubiquinol (R06620, EC 1.1.5.2). Catalysed by quinoprotein glucose dehydrogenase: MC45_12400.
- D-Glucose 6-phosphate <=> D-Fructose 6-phosphate (R00771, EC 5.3.1.9). Catalysed by glucose-6-phosphate isomerase: MC45_11185.
- D-Glucose 6-phosphate <=> 1D-myo-Inositol 3-phosphate (R07324, EC 5.5.1.4). Catalysed by myo-inositol-1-phosphate synthase: MC45_06675.
- 1D-myo-Inositol 3-phosphate <=> myo-Inositol. 1D-myo-Inositol 3-phosphate + H2O <=> myo-Inositol + Orthophosphate (R01187, EC 3.1.3.25). Catalysed by myo-inositol-1(or 4)-monophosphatase: MC45_03245, MC45_05060.
- myo-Inositol <=> 2,4,6/3,5-Pentahydroxycyclohexanone. myo-Inositol + NAD+ <=> 2,4,6/3,5-Pentahydroxycyclohexanone + NADH + H+ (R01183, EC 1.1.1.18). Catalysed by myo-inositol 2-dehydrogenase / D-chiro-inositol 1-dehydrogenase: MC45_05545.
- Starch <=> D-Glucose 1-phosphate. Starch + Orthophosphate <=> Amylose + D-Glucose 1-phosphate (R02111, EC 2.4.1.1). Catalysed by glycogen phosphorylase: MC45_03440; 4-alpha-glucanotransferase: MC45_09915.
- alpha,alpha-Trehalose <=> D-Glucose. alpha,alpha-Trehalose + H2O <=> 2 D-Glucose (R00010, EC 3.2.1.28). Catalysed by alpha,alpha-trehalase: MC45_03470.
- L-Homoserine <=> O-Succinyl-L-homoserine. Succinyl-CoA + L-Homoserine <=> CoA + O-Succinyl-L-homoserine (R01777, EC 2.3.1.46). Catalysed by homoserine O-acetyltransferase/O-succinyltransferase: metX (MC45_14290).
- Succinate <=> Succinyl-CoA. ATP + Succinate + CoA <=> ADP + Orthophosphate + Succinyl-CoA (R00405, EC 6.2.1.5). Catalysed by succinyl-CoA synthetase alpha subunit: MC45_03520; succinyl-CoA synthetase beta subunit: sucC (MC45_13560).
- Succinate <=> Fumarate. Quinone + Succinate <=> Hydroquinone + Fumarate (R02164, EC 1.3.5.1). Catalysed by succinate dehydrogenase flavoprotein subunit: MC45_11010; succinate dehydrogenase iron-sulfur subunit: MC45_03545; succinate dehydrogenase cytochrome b subunit: MC45_11020; succinate dehydrogenase membrane anchor subunit: MC45_11015.
- L-Threonine <=> Glycine. L-Threonine <=> Glycine + Acetaldehyde (R00751, EC 4.1.2.48). Catalysed by threonine aldolase: MC45_11900, MC45_14885.
- L-Threonine <=> 2-Oxobutanoate. L-Threonine <=> 2-Oxobutanoate + Ammonia (R00996, EC 4.3.1.19). Catalysed by threonine dehydratase: MC45_03730, MC45_11370.
- (3R,2'S)-Myxol 2'-alpha-L-fucoside <=> (3S,2'S)-4-Ketomyxol 2'-alpha-L-fucoside. (3R,2'S)-Myxol 2'-alpha-L-fucoside + 2 Reduced acceptor + 2 Oxygen <=> (3S,2'S)-4-Ketomyxol 2'-alpha-L-fucoside + 2 Acceptor + 3 H2O (R07557, EC 1.14.99.64). Catalysed by beta-carotene/zeaxanthin 4-ketolase: MC45_05465.
- Links Echinenone and 3'-Hydroxyechinenone. Echinenone + 2 Reduced ferredoxin + H+ + Oxygen <=> 3'-Hydroxyechinenone + 2 Oxidized ferredoxin + H2O (R07561, EC 1.14.15.24). Catalysed by beta-carotene 3-hydroxylase: MC45_05470, MC45_13565.
- Links 3'-Hydroxyechinenone and Phoenicoxanthin. 3'-Hydroxyechinenone + 2 Reduced acceptor + 2 Oxygen <=> Phoenicoxanthin + 2 Acceptor + 3 H2O (R07566, EC 1.14.99.64). Catalysed by beta-carotene/zeaxanthin 4-ketolase: MC45_05465.
- Links 3'-Hydroxyechinenone and Adonixanthin. 3'-Hydroxyechinenone + 2 Reduced ferredoxin + H+ + Oxygen <=> Adonixanthin + 2 Oxidized ferredoxin + H2O (R07569, EC 1.14.15.24). Catalysed by beta-carotene 3-hydroxylase: MC45_05470, MC45_13565.
- Adonixanthin <=> Astaxanthin. Adonixanthin + 2 Reduced acceptor + 2 Oxygen <=> Astaxanthin + 2 Acceptor + 3 H2O (R07573, EC 1.14.99.64). Catalysed by beta-carotene/zeaxanthin 4-ketolase: MC45_05465.
- Echinenone <=> 3-Hydroxyechinenone. Echinenone + 2 Reduced ferredoxin + H+ + Oxygen <=> 3-Hydroxyechinenone + 2 Oxidized ferredoxin + H2O (R07562, EC 1.14.15.24). Catalysed by beta-carotene 3-hydroxylase: MC45_05470, MC45_13565.
- 3-Hydroxyechinenone <=> Phoenicoxanthin. 3-Hydroxyechinenone + 2 Reduced acceptor + 2 Oxygen <=> Phoenicoxanthin + 2 Acceptor + 3 H2O (R07567, EC 1.14.99.63). Catalysed by beta-carotene/zeaxanthin 4-ketolase: MC45_05465.
- 3-Hydroxyechinenone <=> Adonixanthin. 3-Hydroxyechinenone + 2 Reduced ferredoxin + H+ + Oxygen <=> Adonixanthin + 2 Oxidized ferredoxin + H2O (R07570, EC 1.14.15.24). Catalysed by beta-carotene 3-hydroxylase: MC45_05470, MC45_13565.
- Zeaxanthin <=> Adonixanthin. Zeaxanthin + 2 Reduced acceptor + 2 Oxygen <=> Adonixanthin + 2 Acceptor + 3 H2O (R07571, EC 1.14.99.64). Catalysed by beta-carotene/zeaxanthin 4-ketolase: MC45_05465.
- Links beta-Cryptoxanthin and 3'-Hydroxyechinenone. beta-Cryptoxanthin + 2 Reduced acceptor + 2 Oxygen <=> 3'-Hydroxyechinenone + 2 Acceptor + 3 H2O (R07564, EC 1.14.99.63). Catalysed by beta-carotene/zeaxanthin 4-ketolase: MC45_05465.
- beta-Cryptoxanthin <=> 3-Hydroxyechinenone. beta-Cryptoxanthin + 2 Reduced acceptor + 2 Oxygen <=> 3-Hydroxyechinenone + 2 Acceptor + 3 H2O (R07565, EC 1.14.99.64). Catalysed by beta-carotene/zeaxanthin 4-ketolase: MC45_05465.
- Penicillin <=> Penicilloic acid. Penicillin + H2O <=> Penicilloic acid (R06363, EC 3.5.2.6). Catalysed by beta-lactamase class A: MC45_13665.
- Fe-coproporphyrin III <=> Coproporphyrin III. Fe-coproporphyrin III + 2 H+ <=> Coproporphyrin III + Fe2+ (R11329, EC 4.99.1.9). Catalysed by protoporphyrin/coproporphyrin ferrochelatase: hemH.
- Aminofructose 6-phosphate <=> Iminoerythrose 4-phosphate. Aminofructose 6-phosphate + D-Ribose 5-phosphate <=> Iminoerythrose 4-phosphate + Sedoheptulose 7-phosphate (R06590, EC 2.2.1.1). Catalysed by transketolase: MC45_05780.
- AMP <=> ADP. ATP + AMP <=> 2 ADP (R00127, EC 2.7.4.3). Catalysed by adenylate kinase: MC45_11745.
- IMP <=> 1-(5'-Phosphoribosyl)-5-formamido-4-imidazolecarboxamide. IMP + H2O <=> 1-(5'-Phosphoribosyl)-5-formamido-4-imidazolecarboxamide (R01127, EC 3.5.4.10). Catalysed by phosphoribosylaminoimidazolecarboxamide formyltransferase / IMP cyclohydrolase: purH (MC45_13680).
- IMP <=> Xanthosine 5'-phosphate. IMP + NAD+ + H2O <=> Xanthosine 5'-phosphate + NADH + H+ (R01130, EC 1.1.1.205). Catalysed by IMP dehydrogenase: MC45_02935.
- L-Asparagine <=> L-Aspartate. L-Asparagine + H2O <=> L-Aspartate + Ammonia (R00485, EC 3.5.1.1). Catalysed by L-asparaginase / beta-aspartyl-peptidase: MC45_15510.
- Sulfate <=> Adenylyl sulfate. ATP + Sulfate <=> Diphosphate + Adenylyl sulfate (R00529, EC 2.7.7.4). Catalysed by bifunctional enzyme CysN/CysC: MC45_02385; sulfate adenylyltransferase subunit 2: MC45_02390.
- L-Asparagine <=> L-Aspartate. ATP + L-Aspartate + L-Glutamine + H2O <=> AMP + Diphosphate + L-Asparagine + L-Glutamate (R00578, EC 6.3.5.4). Catalysed by asparagine synthase (glutamine-hydrolysing): MC45_03755, MC45_17695.
- Ethanol <=> Acetaldehyde. Ethanol + NAD+ <=> Acetaldehyde + NADH + H+ (R00754, EC 1.1.1.1). Catalysed by S-(hydroxymethyl)glutathione dehydrogenase / alcohol dehydrogenase: MC45_05200, MC45_06590; alcohol dehydrogenase, propanol-preferring: MC45_00085.
- 5-Phosphoribosylamine <=> 5-Phospho-alpha-D-ribose 1-diphosphate. 5-Phosphoribosylamine + Diphosphate + L-Glutamate <=> L-Glutamine + 5-Phospho-alpha-D-ribose 1-diphosphate + H2O (R01072, EC 2.4.2.14). Catalysed by amidophosphoribosyltransferase: MC45_02440.
- L-Leucine <=> 4-Methyl-2-oxopentanoate. L-Leucine + H2O + NAD+ <=> 4-Methyl-2-oxopentanoate + Ammonia + NADH + H+ (R01088, EC 1.4.1.9). Catalysed by leucine dehydrogenase: MC45_03925.
- L-Leucine <=> 4-Methyl-2-oxopentanoate. L-Leucine + 2-Oxoglutarate <=> 4-Methyl-2-oxopentanoate + L-Glutamate (R01090, EC 2.6.1.42). Catalysed by branched-chain amino acid aminotransferase: MC45_01955.
- Butanoyl-CoA <=> Crotonoyl-CoA. Butanoyl-CoA + FAD <=> FADH2 + Crotonoyl-CoA (R01175, EC 1.3.8.7). Catalysed by acyl-CoA dehydrogenase: MC45_05170, MC45_05205.
- alpha-D-Glucose <=> beta-D-Glucose (R01602, EC 5.1.3.3). Catalysed by aldose 1-epimerase: MC45_06445, MC45_07825.
- beta-D-Glucose <=> beta-D-Glucose 6-phosphate. ATP + beta-D-Glucose <=> ADP + beta-D-Glucose 6-phosphate (R01600, EC 2.7.1.2). Catalysed by glucokinase: MC45_04320.
- Apo-[acyl-carrier protein] <=> Acyl-carrier protein. CoA + Apo-[acyl-carrier protein] <=> Adenosine 3',5'-bisphosphate + Acyl-carrier protein (R01625, EC 2.7.8.7). Catalysed by holo-[acyl-carrier protein] synthase: MC45_15400.
- alpha-D-Glucose <=> alpha-D-Glucose 6-phosphate. ATP + alpha-D-Glucose <=> ADP + alpha-D-Glucose 6-phosphate (R01786, EC 2.7.1.2). Catalysed by glucokinase: MC45_04320.
- N-Acetylornithine <=> N-Acetyl-L-glutamate 5-semialdehyde. N-Acetylornithine + 2-Oxoglutarate <=> N-Acetyl-L-glutamate 5-semialdehyde + L-Glutamate (R02283, EC 2.6.1.11). Catalysed by acetylornithine/N-succinyldiaminopimelate aminotransferase: MC45_09115.
- Prunasin <=> Mandelonitrile. Prunasin + H2O <=> Mandelonitrile + D-Glucose (R02558, EC 3.2.1.21). Catalysed by beta-glucosidase: MC45_00365, MC45_04535, MC45_06130, MC45_07190, MC45_07330, MC45_07335, MC45_08880, MC45_09810, MC45_12660, MC45_16035, MC45_16065, MC45_16815; beta-glucosidase: MC45_07325.
- Prunasin <=> Amygdalin. Prunasin + D-Glucose <=> Amygdalin + H2O (R02985, EC 3.2.1.21). Catalysed by beta-glucosidase: MC45_00365, MC45_04535, MC45_06130, MC45_07190, MC45_07330, MC45_07335, MC45_08880, MC45_09810, MC45_12660, MC45_16035, MC45_16065, MC45_16815; beta-glucosidase: MC45_07325.
- (S)-3-Hydroxybutanoyl-CoA <=> Crotonoyl-CoA. (S)-3-Hydroxybutanoyl-CoA <=> Crotonoyl-CoA + H2O (R03026, EC 4.2.1.17). Catalysed by enoyl-CoA hydratase: MC45_09770.
- (S)-2-Methylbutanoyl-CoA <=> 2-Methylbut-2-enoyl-CoA. (S)-2-Methylbutanoyl-CoA + Acceptor <=> 2-Methylbut-2-enoyl-CoA + Reduced acceptor (R03172, EC 1.3.8.7). Catalysed by acyl-CoA dehydrogenase: MC45_05170, MC45_05205.
- Links (S)-2-Methylbutanoyl-CoA and CoA. (S)-2-Methylbutanoyl-CoA + Enzyme N6-(dihydrolipoyl)lysine <=> CoA + [Dihydrolipoyllysine-residue (2-methylpropanoyl)transferase] S-(2-methylbutanoyl)dihydrolipoyllysine (R03174, EC 2.3.1.168). Catalysed by 2-oxoisovalerate dehydrogenase E2 component (dihydrolipoyl transacylase): MC45_11220.
- 5-Phosphoribosylamine <=> 5'-Phosphoribosylglycinamide. ATP + 5-Phosphoribosylamine + Glycine <=> ADP + Orthophosphate + 5'-Phosphoribosylglycinamide (R04144, EC 6.3.4.13). Catalysed by phosphoribosylamine---glycine ligase: MC45_14090.
- 5'-Phosphoribosylglycinamide <=> 5'-Phosphoribosyl-N-formylglycinamide. 10-Formyltetrahydrofolate + 5'-Phosphoribosylglycinamide <=> Tetrahydrofolate + 5'-Phosphoribosyl-N-formylglycinamide (R04325, EC 2.1.2.2). Catalysed by phosphoribosylglycinamide formyltransferase 1: MC45_03370.
- 5'-Phosphoribosyl-N-formylglycinamide <=> 2-(Formamido)-N1-(5'-phosphoribosyl)acetamidine. ATP + 5'-Phosphoribosyl-N-formylglycinamide + L-Glutamine + H2O <=> ADP + Orthophosphate + 2-(Formamido)-N1-(5'-phosphoribosyl)acetamidine + L-Glutamate (R04463, EC 6.3.5.3). Catalysed by phosphoribosylformylglycinamidine synthase subunit PurS: MC45_11680; phosphoribosylformylglycinamidine synthase subunit PurQ / glutaminase: MC45_11685; phosphoribosylformylglycinamidine synthase subunit PurL: MC45_06610.
- 2-(Formamido)-N1-(5'-phosphoribosyl)acetamidine <=> Aminoimidazole ribotide. ATP + 2-(Formamido)-N1-(5'-phosphoribosyl)acetamidine <=> ADP + Orthophosphate + Aminoimidazole ribotide (R04208, EC 6.3.3.1). Catalysed by phosphoribosylformylglycinamidine cyclo-ligase: MC45_03365.
- Aminoimidazole ribotide <=> 5-Carboxyamino-1-(5-phospho-D-ribosyl)imidazole. ATP + Aminoimidazole ribotide + HCO3- <=> ADP + Orthophosphate + 5-Carboxyamino-1-(5-phospho-D-ribosyl)imidazole (R07404, EC 6.3.4.18). Catalysed by 5-(carboxyamino)imidazole ribonucleotide synthase: MC45_14030.
- 5-Carboxyamino-1-(5-phospho-D-ribosyl)imidazole <=> 1-(5-Phospho-D-ribosyl)-5-amino-4-imidazolecarboxylate (R07405, EC 5.4.99.18). Catalysed by 5-(carboxyamino)imidazole ribonucleotide mutase: purE (MC45_14025).
- 1-(5-Phospho-D-ribosyl)-5-amino-4-imidazolecarboxylate <=> 1-(5'-Phosphoribosyl)-5-amino-4-(N-succinocarboxamide)-imidazole. ATP + 1-(5-Phospho-D-ribosyl)-5-amino-4-imidazolecarboxylate + L-Aspartate <=> ADP + Orthophosphate + 1-(5'-Phosphoribosyl)-5-amino-4-(N-succinocarboxamide)-imidazole (R04591, EC 6.3.2.6). Catalysed by phosphoribosylaminoimidazole-succinocarboxamide synthase: MC45_11675.
- 1-(5'-Phosphoribosyl)-5-amino-4-(N-succinocarboxamide)-imidazole <=> 1-(5'-Phosphoribosyl)-5-amino-4-imidazolecarboxamide. 1-(5'-Phosphoribosyl)-5-amino-4-(N-succinocarboxamide)-imidazole <=> Fumarate + 1-(5'-Phosphoribosyl)-5-amino-4-imidazolecarboxamide (R04559, EC 4.3.2.2). Catalysed by adenylosuccinate lyase: MC45_10105.
- 1-(5'-Phosphoribosyl)-5-amino-4-imidazolecarboxamide <=> 1-(5'-Phosphoribosyl)-5-formamido-4-imidazolecarboxamide. 10-Formyltetrahydrofolate + 1-(5'-Phosphoribosyl)-5-amino-4-imidazolecarboxamide <=> Tetrahydrofolate + 1-(5'-Phosphoribosyl)-5-formamido-4-imidazolecarboxamide (R04560, EC 2.1.2.3). Catalysed by phosphoribosylaminoimidazolecarboxamide formyltransferase / IMP cyclohydrolase: purH.
- (2S,3S)-3-Hydroxy-2-methylbutanoyl-CoA <=> 2-Methylbut-2-enoyl-CoA. (2S,3S)-3-Hydroxy-2-methylbutanoyl-CoA <=> 2-Methylbut-2-enoyl-CoA + H2O (R04204, EC 4.2.1.17). Catalysed by enoyl-CoA hydratase: MC45_09770.
- 2-Octaprenyl-6-methoxy-1,4-benzoquinone <=> 2-Octaprenyl-3-methyl-6-methoxy-1,4-benzoquinone. 2-Octaprenyl-6-methoxy-1,4-benzoquinone + S-Adenosyl-L-methionine <=> 2-Octaprenyl-3-methyl-6-methoxy-1,4-benzoquinone + S-Adenosyl-L-homocysteine (R04990). Catalysed by demethylmenaquinone methyltransferase / 2-methoxy-6-polyprenyl-1,4-benzoquinol methylase: ubiE.
- 2-Octaprenyl-3-methyl-5-hydroxy-6-methoxy-1,4-benzoquinone <=> Ubiquinone-8. 2-Octaprenyl-3-methyl-5-hydroxy-6-methoxy-1,4-benzoquinone + S-Adenosyl-L-methionine <=> Ubiquinone-8 + S-Adenosyl-L-homocysteine (R05614, EC 2.1.1.64). Catalysed by 2-polyprenyl-6-hydroxyphenyl methylase / 3-demethylubiquinone-9 3-methyltransferase: MC45_15445.
- Lathosterol <=> 7-Dehydrocholesterol. Lathosterol + 2 Ferrocytochrome b5 + Oxygen + 2 H+ <=> 7-Dehydrocholesterol + 2 Ferricytochrome b5 + 2 H2O (R07215, EC 1.14.19.20). Catalysed by Delta7-sterol 5-desaturase: MC45_14775.
- UDP-glucose <=> D-Glucose 1-phosphate. UTP + D-Glucose 1-phosphate <=> Diphosphate + UDP-glucose (R00289, EC 2.7.7.9). Catalysed by UTP--glucose-1-phosphate uridylyltransferase: MC45_17750.
- UDP-glucose <=> Amylose. UDP-glucose + Amylose <=> UDP + Amylose (R00292, EC 2.4.1.11). Catalysed by glycogen synthase: MC45_06820.
- D-Fructose <=> D-Fructose 6-phosphate. ATP + D-Fructose <=> ADP + D-Fructose 6-phosphate (R00760, EC 2.7.1.4). Catalysed by fructokinase: MC45_11935.
- Sucrose <=> D-Fructose. Sucrose + H2O <=> D-Fructose + D-Glucose (R00801, EC 3.2.1.20). Catalysed by alpha-glucosidase: MC45_01995, MC45_02000, MC45_12930.
- UDP-glucose <=> alpha,alpha'-Trehalose 6-phosphate. UDP-glucose + alpha-D-Glucose 6-phosphate <=> UDP + alpha,alpha'-Trehalose 6-phosphate (R02737, EC 2.4.1.15). Catalysed by trehalose 6-phosphate synthase: MC45_06695.
- alpha,alpha'-Trehalose 6-phosphate <=> alpha,alpha-Trehalose. alpha,alpha'-Trehalose 6-phosphate + H2O <=> alpha,alpha-Trehalose + Orthophosphate (R02778, EC 3.1.3.12). Catalysed by trehalose 6-phosphate phosphatase: MC45_06685.
- (S)-3-Methyl-2-oxopentanoic acid + Enzyme N6-(lipoyl)lysine <=> [Dihydrolipoyllysine-residue (2-methylpropanoyl)transferase] S-(2-methylbutanoyl)dihydrolipoyllysine + CO2 (R04225, EC 1.2.4.4). Catalysed by 2-oxoisovalerate dehydrogenase E1 component subunit alpha: MC45_11230; 2-oxoisovalerate dehydrogenase E1 component subunit beta: MC45_11225.
- Prephytoene diphosphate <=> all-trans-Phytoene + Diphosphate (R07270, EC 2.5.1.32). Catalysed by 15-cis-phytoene synthase: MC45_00735, MC45_14215.
- Episterol + 2 Ferrocytochrome b5 + Oxygen + 2 H+ <=> 5,7,24(28)-Ergostatrienol + 2 Ferricytochrome b5 + 2 H2O (R07505). Catalysed by Delta7-sterol 5-desaturase: MC45_14775.
- Enzyme N6-(dihydrolipoyl)lysine + NAD+ <=> Enzyme N6-(lipoyl)lysine + NADH + H+ (R07618, EC 1.8.1.4). Catalysed by dihydrolipoyl dehydrogenase: MC45_03500, MC45_09370.

## Other genes on the map
- MC45_10650: pyruvate phosphate dikinase [K01006; EC 2.7.9.1]
- MC45_17565: phosphate acyltransferase [K03621; EC 2.3.1.274]
- MC45_12765: N-carbamoylputrescine amidase [K12251; EC 3.5.1.53]

The pathway described above: Biosynthesis of secondary metabolites - Sphingomonas taxi
KEGG pathway stax01110

## Modules complete in this genome
- Valine/isoleucine biosynthesis, pyruvate => valine / 2-oxobutanoate => isoleucine (M00019)
- Cysteine biosynthesis, serine => cysteine (M00021)
- Shikimate pathway, phosphoenolpyruvate + erythrose-4P => chorismate (M00022)
- Tryptophan biosynthesis, chorismate => tryptophan (M00023)
- Histidine biosynthesis, PRPP => histidine (M00026)
- Glyoxylate cycle (M00012)
- Threonine biosynthesis, aspartate => homoserine => threonine (M00018)
- Lycopene biosynthesis, geranylgeranyl-PP => lycopene (M00097)
- Trehalose biosynthesis, D-glucose-1P => trehalose (M00565)
- Leucine biosynthesis, 2-oxoisovalerate => 2-oxoisocaproate (M00432)
- Astaxanthin biosynthesis, beta-carotene => astaxanthin (M01044)
- Zeaxanthin biosynthesis, lycopene => beta-carotene => zeaxanthin (M01045)
